A KEGG organism pathway
Organism: Microbacterium sp. HA-8 (Prokaryotes > Bacteria > Actinomycetota > Microbacterium)
Derived from the reference map by orthology, which does not show that the pathway is active here.

[Reaction sequence 1 (genes listed for only part of it)]
Step 1: GTP => 2,5-Diamino-6-(5-phospho-D-ribosylamino)pyrimidin-4(3H)-one. GTP + 4 H2O <=> Formate + 2,5-Diamino-6-(5-phospho-D-ribosylamino)pyrimidin-4(3H)-one + 2 Orthophosphate (R00425, EC 3.5.4.25). Catalysed by 3,4-dihydroxy 2-butanone 4-phosphate synthase / GTP cyclohydrolase II: ribA (AB2L57_13765).
Step 2: 2,5-Diamino-6-(5-phospho-D-ribosylamino)pyrimidin-4(3H)-one => 5-Amino-6-(5'-phosphoribosylamino)uracil. 2,5-Diamino-6-(5-phospho-D-ribosylamino)pyrimidin-4(3H)-one + H2O <=> 5-Amino-6-(5'-phosphoribosylamino)uracil + Ammonia (R03459, EC 3.5.4.26). Catalysed by diaminohydroxyphosphoribosylaminopyrimidine deaminase / 5-amino-6-(5-phosphoribosylamino)uracil reductase: ribD (AB2L57_13755).
Step 3: 5-Amino-6-(5'-phosphoribosylamino)uracil => 5-Amino-6-(5'-phospho-D-ribitylamino)uracil. 5-Amino-6-(5'-phospho-D-ribitylamino)uracil + NADP+ <=> 5-Amino-6-(5'-phosphoribosylamino)uracil + NADPH + H+ (R03458, EC 1.1.1.193). Catalysed by diaminohydroxyphosphoribosylaminopyrimidine deaminase / 5-amino-6-(5-phosphoribosylamino)uracil reductase: ribD.
Step 4: 5-Amino-6-(5'-phospho-D-ribitylamino)uracil => 5-Amino-6-(1-D-ribitylamino)uracil. Reaction R07280. No gene is listed for this step.
Step 5: New starting compound: D-Ribulose 5-phosphate => L-3,4-Dihydroxybutan-2-one 4-phosphate. D-Ribulose 5-phosphate <=> L-3,4-Dihydroxybutan-2-one 4-phosphate + Formate (R07281, EC 4.1.99.12). Catalysed by 3,4-dihydroxy 2-butanone 4-phosphate synthase / GTP cyclohydrolase II: ribA.
Step 6: 5-Amino-6-(1-D-ribitylamino)uracil + L-3,4-Dihydroxybutan-2-one 4-phosphate => 6,7-Dimethyl-8-(D-ribityl)lumazine. 5-Amino-6-(1-D-ribitylamino)uracil + L-3,4-Dihydroxybutan-2-one 4-phosphate <=> 6,7-Dimethyl-8-(D-ribityl)lumazine + 2 H2O + Orthophosphate (R04457, EC 2.5.1.78). Catalysed by 6,7-dimethyl-8-ribityllumazine synthase: ribH (AB2L57_13770).
Step 7: 6,7-Dimethyl-8-(D-ribityl)lumazine => Riboflavin. 2 6,7-Dimethyl-8-(D-ribityl)lumazine <=> Riboflavin + 5-Amino-6-(1-D-ribitylamino)uracil (R00066, EC 2.5.1.9). Catalysed by riboflavin synthase: AB2L57_13760.
Step 8: Riboflavin => FMN. ATP + Riboflavin <=> ADP + FMN (R00549, EC 2.7.1.26). Catalysed by riboflavin kinase / FMN adenylyltransferase: AB2L57_12580.
Step 9: FMN => FAD. ATP + FMN <=> Diphosphate + FAD (R00161, EC 2.7.7.2). Catalysed by riboflavin kinase / FMN adenylyltransferase: AB2L57_12580.

[Further reactions]
* FMN => Reduced FMN. Reduced FMN + NADP+ <=> FMN + NADPH + H+ (R05706, EC 1.5.1.38). Catalysed by FMN reductase: AB2L57_02385, AB2L57_12485.

Name of this pathway: Riboflavin metabolism - Microbacterium sp. HA-8
KEGG pathway mici00740
Class: Metabolism > Metabolism of cofactors and vitamins
